Mismatch repair - Streptococcus suis ST1 (serotype 1)
KEGG pathway srp03430
Organism: Streptococcus suis ST1 (serotype 1) (Prokaryotes > Bacteria > Bacilli > Streptococcus)
The steps and any description are KEGG's general ones. This genome's genes are matched to them by orthology.
Class: Genetic Information Processing > Replication and repair

## Genes
* SSUST1_2019: DNA mismatch repair protein MutS [K03555]
* mutS2 (SSUST1_0232): DNA mismatch repair protein [K07456]
* mutL (SSUST1_0070): DNA mismatch repair protein MutL [K03572]
* SSUST1_1094: superfamily I DNA/RNA helicase [K03657; EC 5.6.2.4]
* xseA (SSUST1_1534): putative exodeoxyribonuclease VII large subunit [K03601; EC 3.1.11.6]
* SSUST1_1533: exodeoxyribonuclease VII small subunit [K03602; EC 3.1.11.6]
* SSUST1_0649: single-stranded-DNA-specific exonuclease RecJ [K07462; EC 3.1.-.-]
* ssb (SSUST1_1343): single strand binding protein (SSB) [K03111]
* SSUST1_1718: single-stranded DNA-binding protein [K03111]
* SSUST1_0156: single-strand binding protein [K03111]
* dnaE (SSUST1_1273): DNA polymerase III alpha subunit [K02337; EC 2.7.7.7]
* polC (SSUST1_1849): DNA polymerase III PolC [K03763; EC 2.7.7.7]
* SSUST1_0002: DNA polymerase III subunit beta [K02338; EC 2.7.7.7]
* SSUST1_1507: DNA polymerase III subunits gamma and tau [K02343; EC 2.7.7.7]
* holA (SSUST1_1421): DNA polymerase III subunit delta [K02340; EC 2.7.7.7]
* holB (SSUST1_1148): DNA polymerase III, delta' subunit [K02341; EC 2.7.7.7]
* ligA (SSUST1_0778): NAD-dependent DNA ligase LigA [K01972; EC 6.5.1.2]
